Pathway: beta-Lactam resistance - Francisella orientalis LADL 07-285A
KEGG pathway fnl01501
Organism: Francisella orientalis LADL 07-285A (Prokaryotes > Bacteria > other Gammaproteobacteria > Francisella)
The steps and any description are KEGG's general ones. This genome's genes are matched to them by orthology.
Class: Human Diseases > Drug resistance: antimicrobial

Interactions and regulation (reference wiring, genes placed by orthology):
- Key: -> activation, -| inhibition, => induced expression, =| repressed expression, --- binding, -+- dissociation, ..> indirect effect, -/- lost interaction, ... state change.
- M973_04570 [penP] -| beta-Lactam antibiotics
- beta-Lactam antibiotics -| M973_03570 [ftsI]; the complex of M973_09425 [acrB] + M973_09420 [acrA] + M973_09965 [tolC]/M973_07355 [oprM]
- beta-Lactam antibiotics -> M973_09595 [ampG] (indirect effect)
- M973_09595 [ampG] -> M973_05185 [nagZ] (indirect effect)

Genes:
- M973_09595: major facilitator transporter [K08218]
- M973_05185: beta-glucosidase [K01207; EC 3.2.1.52]
- M973_04570: beta-lactamase [K17836; EC 3.5.2.6]
- M973_09420: RND transporter [K03585]
- M973_09425: multidrug transporter AcrB [K18138]
- M973_07355: transporter [K18139]
- M973_09965: membrane protein [K12340]
- M973_03570: cell division protein [K03587; EC 3.4.16.4]
